One subsystem of Path2Models BMID000000141321, a genome-scale metabolic model of Rhodospirillum rubrum (strain ATCC 11170 / NCIB 8255): 28 reactions and 29 genes.
The model assigns no subsystems; reactions are grouped by the KEGG pathway of their KEGG reaction, so a group may be only a fragment of its pathway. Arrows are two-way because the pipeline did not curate directions.

- H(+) + crotonoyl-CoA(4-) + FADH2 <-> H(+) + butanoyl-CoA + FAD in the intracellular. Butanoyl-CoA:oxygen 2-oxidoreductase (EC 1.3.3.6, 1.3.8.1, 1.3.8.7, 1.3.99.-, 1.3.99.2, 1.3.99.3), encoded by Rru_A1308. KEGG R01175.
- CoA + 3-oxohexanoyl-CoA <-> acetyl-CoA(4-) + butanoyl-CoA in the intracellular. butanoyl-CoA:acetyl-CoA C-butanoyltransferase (EC 2.3.1.155, 2.3.1.16, 2.3.1.9), encoded by Rru_A0274 or Rru_A1380 or Rru_A1469 or Rru_A1946 or Rru_A3387 or Rru_A1310. KEGG R01177.
- CoA + 3-oxooctanoyl-CoA <-> acetyl-CoA(4-) + hexanoyl-CoA in the intracellular. Hexanoyl-CoA:acetyl-CoA C-acyltransferase (EC 2.3.1.155, 2.3.1.16, 2.3.1.9), encoded by Rru_A1310. KEGG R04747.
- CoA + 3-oxodecanoyl-CoA <-> acetyl-CoA(4-) + octanoyl-CoA(4-) in the intracellular. Octanoyl-CoA:acetyl-CoA C-acyltransferase (EC 2.3.1.155, 2.3.1.16, 2.3.1.9), encoded by Rru_A1310. KEGG R03778.
- CoA + 3-oxolauroyl-CoA <-> acetyl-CoA(4-) + decanoyl-CoA in the intracellular. Decanoyl-CoA:acetyl-CoA C-acyltransferase (EC 2.3.1.155, 2.3.1.16, 2.3.1.9), encoded by Rru_A1310. KEGG R04742.
- CoA + 3-oxotetradecanoyl-CoA <-> acetyl-CoA(4-) + lauroyl-CoA(4-) in the intracellular. Lauroyl-CoA:acetyl-CoA C-acyltransferase (EC 2.3.1.155, 2.3.1.16, 2.3.1.9), encoded by Rru_A1310. KEGG R03858.
- CoA + 3-oxopalmitoyl-CoA(4-) <-> acetyl-CoA(4-) + myristoyl-CoA(4-) in the intracellular. myristoyl-CoA:acetylCoA C-myristoyltransferase (EC 2.3.1.155, 2.3.1.16, 2.3.1.9), encoded by Rru_A1310. KEGG R03991.
- CoA + acetoacetyl-CoA(4-) <-> 2 acetyl-CoA(4-) in the intracellular. Acetyl-CoA:acetyl-CoA C-acetyltransferase (EC 2.3.1.16, 2.3.1.9), encoded by Rru_A0274 or Rru_A1380 or Rru_A1469 or Rru_A1946 or Rru_A3387. KEGG R00238.
- H(+) + FADH2 + trans-hex-2-enoyl-CoA <-> H(+) + hexanoyl-CoA + FAD in the intracellular. Hexanoyl-CoA:(acceptor) 2,3-oxidoreductase (EC 1.3.3.6, 1.3.8.1, 1.3.8.7, 1.3.8.8, 1.3.99.-, 1.3.99.13, 1.3.99.2, 1.3.99.3), encoded by Rru_A1308. KEGG R04751.
- H2O + crotonoyl-CoA(4-) <-> (S)-3-hydroxybutanoyl-CoA(4-) in the intracellular. (S)-3-Hydroxybutanoyl-CoA hydro-lyase (EC 4.2.1.-, 4.2.1.116, 4.2.1.17, 4.2.1.55), encoded by Rru_A3801 or MetaCyc_GCN1_3133_MONOMER. KEGG R03026.
- H(+) + NADH(2-) + acetoacetyl-CoA(4-) <-> (S)-3-hydroxybutanoyl-CoA(4-) + NAD(+) in the intracellular. (S)-3-Hydroxybutanoyl-CoA:NAD+ oxidoreductase (EC 1.1.1.157, 1.1.1.211, 1.1.1.35), encoded by Rru_A1309 or Rru_A3079. KEGG R01975.
- H(+) + NADH(2-) + 3-oxohexanoyl-CoA <-> (S)-3-hydroxyhexanoyl-CoA + NAD(+) in the intracellular. (S)-hydroxyhexanoyl-CoA:NAD+ oxidoreductase (EC 1.1.1.211, 1.1.1.35), encoded by Rru_A1309. KEGG R04748.
- H2O + trans-hex-2-enoyl-CoA <-> (S)-3-hydroxyhexanoyl-CoA in the intracellular. (S)-Hydroxyhexanoyl-CoA hydro-lyase (EC 4.2.1.-, 4.2.1.17, 4.2.1.74), encoded by Rru_A3801. KEGG R04749.
- H(+) + NADH(2-) + 3-oxooctanoyl-CoA <-> (S)-3-hydroxyoctanoyl-CoA + NAD(+) in the intracellular. (S)-hydroxyoctanoyl-CoA:NAD+ oxidoreductase (EC 1.1.1.211, 1.1.1.35), encoded by Rru_A1309. KEGG R04745.
- H2O + trans-oct-2-enoyl-CoA <-> (S)-3-hydroxyoctanoyl-CoA in the intracellular. (S)-Hydroxyoctanoyl-CoA hydro-lyase (EC 4.2.1.17, 4.2.1.74), encoded by Rru_A3801. KEGG R04746.
- H(+) + NADH(2-) + 3-oxodecanoyl-CoA <-> (S)-3-hydroxydecanoyl-CoA + NAD(+) in the intracellular. (S)-hydroxydecanoyl-CoA:NAD+ oxidoreductase (EC 1.1.1.211, 1.1.1.35), encoded by Rru_A1309. KEGG R04743.
- H2O + trans-dec-2-enoyl-CoA <-> (S)-3-hydroxydecanoyl-CoA in the intracellular. (S)-Hydroxydecanoyl-CoA hydro-lyase (EC 4.2.1.17, 4.2.1.74), encoded by Rru_A3801 or MetaCyc_GCN1_1866_MONOMER or MetaCyc_GCN1_2191_MONOMER or MetaCyc_GCN1_2276_MONOMER or MetaCyc_GCN1_2548_MONOMER or MetaCyc_GCN1_3866_MONOMER. KEGG R04744.
- H(+) + NADH(2-) + 3-oxolauroyl-CoA <-> (S)-3-hydroxylauroyl-CoA + NAD(+) in the intracellular. (S)-3-hydroxydodecanoyl-CoA:NAD+ oxidoreductase (EC 1.1.1.211, 1.1.1.35), encoded by Rru_A1309. KEGG R04741.
- H2O + trans-dodec-2-enoyl-CoA(4-) <-> (S)-3-hydroxylauroyl-CoA in the intracellular. (S)-3-Hydroxydodecanoyl-CoA hydro-lyase (EC 4.2.1.17, 4.2.1.74), encoded by Rru_A3801. KEGG R04170.
- H(+) + NADH(2-) + aldehyde <-> NAD(+) + a primary alcohol in the intracellular. primary_alcohol:NAD+ oxidoreductase (EC 1.1.1.1, 1.1.1.71), encoded by Rru_A0930 or Rru_A3405 or MetaCyc_GCN1_925_MONOMER or MetaCyc_GCN1_951_MONOMER. KEGG R00623, R07326.
- H(+) + NADH(2-) + 3-oxotetradecanoyl-CoA <-> (S)-3-hydroxytetradecanoyl-CoA + NAD(+) in the intracellular. (S)-3-Hydroxytetradecanoyl-CoA:NAD+ oxidoreductase (EC 1.1.1.211, 1.1.1.35), encoded by Rru_A1309. KEGG R04739.
- H2O + trans-tetradec-2-enoyl-CoA <-> (S)-3-hydroxytetradecanoyl-CoA in the intracellular. (S)-3-Hydroxytetradecanoyl-CoA hydro-lyase (EC 4.2.1.17, 4.2.1.74), encoded by Rru_A3801. KEGG R04740.
- H2O + aldehyde + NAD(+) <-> 2 H(+) + NADH(2-) + fatty acid anion in the intracellular. Aldehyde:NAD+ oxidoreductase (EC 1.2.1.3, 1.2.1.5), encoded by Rru_A0285 or Rru_A0931 or MetaCyc_GCN1_294_MONOMER or MetaCyc_GCN1_952_MONOMER. KEGG R00538, R00631.
- H2O + aldehyde + an oxidized electron acceptor <-> H(+) + AH2 + fatty acid anion in the intracellular. aldehyde:acceptor oxidoreductase (EC 1.2.99.3, 1.2.99.6, 1.2.99.7), encoded by MetaCyc_GCN1_309_MONOMER. KEGG R00544, R00638.
- H(+) + NADH(2-) + 3-oxopalmitoyl-CoA(4-) <-> NAD(+) + (S)-3-hydroxypalmitoyl-CoA in the intracellular. (S)-3-Hydroxyhexadecanoyl-CoA:NAD+ oxidoreductase (EC 1.1.1.211, 1.1.1.35), encoded by Rru_A1309. KEGG R04737.
- H2O + (E)-hexadec-2-enoyl-CoA <-> (S)-3-hydroxypalmitoyl-CoA in the intracellular. (S)-3-Hydroxyhexadecanoyl-CoA hydro-lyase (EC 4.2.1.17, 4.2.1.74), encoded by Rru_A3801. KEGG R04738.
- H(+) + CO(2) + crotonoyl-CoA(4-) + FADH2 <-> 2 H(+) + glutaryl-CoA(5-) + FAD in the intracellular. Glutaryl-CoA:(acceptor) 2,3-oxidoreductase (decarboxylating) (EC 1.3.8.6, 1.3.99.7), encoded by Rru_A2005. KEGG R02487.
- diphosphate(3-) + AMP + palmitoyl-CoA <-> palmitate + CoA + ATP in the intracellular. Palmitate:CoA ligase (AMP-forming) (EC 6.2.1.12, 6.2.1.3), encoded by Rru_A1312 or Rru_A2191 or Rru_A3509. KEGG R01280.

Genes: Rru_A1308, Rru_A1309, Rru_A3079, Rru_A3801, MetaCyc_GCN1_3133_MONOMER, Rru_A0274, Rru_A1380, Rru_A1469, Rru_A1946, Rru_A3387, Rru_A1310, MetaCyc_GCN1_1866_MONOMER, MetaCyc_GCN1_2191_MONOMER, MetaCyc_GCN1_2276_MONOMER, MetaCyc_GCN1_2548_MONOMER, MetaCyc_GCN1_3866_MONOMER, Rru_A0930, Rru_A3405, MetaCyc_GCN1_925_MONOMER, MetaCyc_GCN1_951_MONOMER, Rru_A2005, Rru_A0285, Rru_A0931, MetaCyc_GCN1_294_MONOMER, MetaCyc_GCN1_952_MONOMER, Rru_A1312, Rru_A2191, Rru_A3509, MetaCyc_GCN1_309_MONOMER

Subsystem: Fatty acid degradation